model_acidophilus_test (BioSystemsUM/biomeneco): Benzoate degradation
Organism: an organism or community that the file does not name
6 reactions.

1. Acetaldehyde + CoA + NAD+ <=> Acetyl-CoA + NADH + H+, EC 1.2.1.10
   Acetaldehyde + NAD+ + CoA <-> H+ + NADH + Acetyl-CoA  (inside)
   KEGG R00228

2. 2 Acetyl-CoA <=> CoA + Acetoacetyl-CoA, EC 2.3.1.9, 2.3.1.16
   2 Acetyl-CoA <-> Acetoacetyl-CoA + CoA  (inside)
   KEGG R00238

3. (S)-3-Hydroxybutanoyl-CoA + NADP+ <=> Acetoacetyl-CoA + NADPH + H+, EC 1.1.1.157
   NADP+ + (S)-3-Hydroxybutanoyl-CoA <-> H+ + Acetoacetyl-CoA + NADPH  (inside)
   KEGG R01976

4. Glutaconyl-1-CoA <=> Crotonoyl-CoA + CO2, EC 1.3.8.6, 7.2.4.5
   Glutaconyl-1-CoA <-> Crotonoyl-CoA + CO2  (inside)
   KEGG R03028

5. Glutaryl-CoA + Electron-transferring flavoprotein <=> Crotonoyl-CoA + Reduced electron-transferring flavoprotein + CO2, EC 1.3.8.6
   Electron-transferring flavoprotein + Glutaryl-CoA <-> Crotonoyl-CoA + Reduced electron-transferring flavoprotein + CO2  (inside)
   KEGG R02488

6. (S)-3-Hydroxybutanoyl-CoA <=> Crotonoyl-CoA + H2O, EC 4.2.1.17
   (S)-3-Hydroxybutanoyl-CoA <-> H2O + Crotonoyl-CoA  (inside)
   KEGG R03026